Pathway: Biosynthesis of secondary metabolites - Candida orthopsilosis (part 1 of 3)
KEGG pathway cot01110
Organism: Candida orthopsilosis (Eukaryotes > Fungi > Ascomycetes > Pichiomycetes)
The steps and any description are KEGG's general ones. This genome's genes are matched to them by orthology.
Class: Pathway map

## Ergocalciferol biosynthesis, FPP => ergosterol/ergocalciferol (module M00102, complete in this genome)
Step 1: trans,trans-Farnesyl diphosphate <=> Presqualene diphosphate. 2 trans,trans-Farnesyl diphosphate <=> Diphosphate + Presqualene diphosphate (R00702, EC 2.5.1.21). Catalysed by farnesyl-diphosphate farnesyltransferase: CORT_0C06180.
Step 2: Presqualene diphosphate <=> Squalene. Presqualene diphosphate + NADPH + H+ <=> Diphosphate + Squalene + NADP+ (R02872, EC 2.5.1.21). Catalysed by farnesyl-diphosphate farnesyltransferase: CORT_0C06180.
Step 3: Squalene <=> (S)-2,3-Epoxysqualene. Squalene + Oxygen + [Reduced NADPH---hemoprotein reductase] <=> (S)-2,3-Epoxysqualene + [Oxidized NADPH---hemoprotein reductase] + H2O (R02874, EC 1.14.14.17). Catalysed by squalene monooxygenase: CORT_0A09800.
Step 4: (S)-2,3-Epoxysqualene <=> Lanosterol (R03199, EC 5.4.99.7). Catalysed by lanosterol synthase: CORT_0A05450.
Step 5: Lanosterol <=> 4,4-Dimethyl-5alpha-cholesta-8,14,24-trien-3beta-ol. Lanosterol + 3 [Reduced NADPH---hemoprotein reductase] + 3 Oxygen <=> 4,4-Dimethyl-5alpha-cholesta-8,14,24-trien-3beta-ol + Formate + 3 [Oxidized NADPH---hemoprotein reductase] + 4 H2O (R05640, EC 1.14.14.154). Catalysed by sterol 14alpha-demethylase: CORT_0E05900.
Step 6: 4,4-Dimethyl-5alpha-cholesta-8,14,24-trien-3beta-ol <=> 14-Demethyllanosterol. 14-Demethyllanosterol + NADP+ <=> 4,4-Dimethyl-5alpha-cholesta-8,14,24-trien-3beta-ol + NADPH + H+ (R05639, EC 1.3.1.70). Catalysed by Delta14-sterol reductase: CORT_0C05300.
Step 7: 14-Demethyllanosterol <=> 4alpha-Methylzymosterol-4-carboxylate. 14-Demethyllanosterol + 6 Ferrocytochrome b5 + 3 Oxygen + 6 H+ <=> 4alpha-Methylzymosterol-4-carboxylate + 6 Ferricytochrome b5 + 4 H2O (R07509, EC 1.14.18.9). Catalysed by methylsterol monooxygenase: CORT_0A01460, CORT_0E01010.
Step 8: 4alpha-Methylzymosterol-4-carboxylate <=> 3-Keto-4-methylzymosterol. 4alpha-Methylzymosterol-4-carboxylate + NADP+ <=> 3-Keto-4-methylzymosterol + NADPH + H+ + CO2 (R07494, EC 1.1.1.170). Catalysed by sterol-4alpha-carboxylate 3-dehydrogenase (decarboxylating): CORT_0E04240.
Step 9: 3-Keto-4-methylzymosterol <=> 4alpha-Methylzymosterol. 3-Keto-4-methylzymosterol + NADPH + H+ <=> 4alpha-Methylzymosterol + NADP+ (R07495, EC 1.1.1.270). Catalysed by 3-keto steroid reductase: CORT_0A01630.
Step 10: 4alpha-Methylzymosterol <=> 4alpha-Carboxy-5alpha-cholesta-8,24-dien-3beta-ol. 4alpha-Methylzymosterol + 6 Ferrocytochrome b5 + 3 Oxygen + 6 H+ <=> 4alpha-Carboxy-5alpha-cholesta-8,24-dien-3beta-ol + 6 Ferricytochrome b5 + 4 H2O (R12403, EC 1.14.18.9). Catalysed by methylsterol monooxygenase: CORT_0A01460, CORT_0E01010.
Step 11: 4alpha-Carboxy-5alpha-cholesta-8,24-dien-3beta-ol <=> Zymosterone. 4alpha-Carboxy-5alpha-cholesta-8,24-dien-3beta-ol + NADP+ <=> Zymosterone + NADPH + H+ + CO2 (R12404, EC 1.1.1.170). Catalysed by sterol-4alpha-carboxylate 3-dehydrogenase (decarboxylating): CORT_0E04240.
Step 12: Zymosterone <=> Zymosterol. Zymosterone + NADPH + H+ <=> Zymosterol + NADP+ (R12405, EC 1.1.1.270). Catalysed by 3-keto steroid reductase: CORT_0A01630.
Step 13: Zymosterol <=> Fecosterol. S-Adenosyl-L-methionine + Zymosterol <=> S-Adenosyl-L-homocysteine + Fecosterol (R04427, EC 2.1.1.41). Catalysed by sterol 24-C-methyltransferase: CORT_0C04430.
Step 14: Fecosterol <=> Episterol (R07497). Catalysed by C-8 sterol isomerase: CORT_0B11000, CORT_0D01540.
Step 15: Episterol <=> 5-Dehydroepisterol. Episterol + 2 Ferrocytochrome b5 + Oxygen + 2 H+ <=> 5-Dehydroepisterol + 2 Ferricytochrome b5 + 2 H2O (R07491, EC 1.14.19.20). Catalysed by Delta7-sterol 5-desaturase: CORT_0B06770.
Step 16: 5-Dehydroepisterol <=> Ergosta-5,7,22,24(28)-tetraen-3beta-ol. 5-Dehydroepisterol + NADPH + H+ + Oxygen <=> Ergosta-5,7,22,24(28)-tetraen-3beta-ol + NADP+ + 2 H2O (R07506, EC 1.14.19.41). Catalysed by sterol 22-desaturase: CORT_0G04140.
Step 17: Ergosta-5,7,22,24(28)-tetraen-3beta-ol <=> Ergosterol. Ergosterol + NADP+ <=> Ergosta-5,7,22,24(28)-tetraen-3beta-ol + NADPH + H+ (R05641, EC 1.3.1.71). Catalysed by Delta24(24(1))-sterol reductase: CORT_0D06470.
Step 18: Ergosterol => Vitamin D2. Ergosterol + hn <=> Vitamin D2 (R03677). Non-enzymatic.

## Valine/isoleucine biosynthesis, pyruvate => valine / 2-oxobutanoate => isoleucine (module M00019, complete in this genome)
Step 1: Pyruvate <=> (S)-2-Acetolactate. (S)-2-Acetolactate + CO2 <=> 2 Pyruvate (R00226, EC 2.2.1.6). Catalysed by acetolactate synthase I/II/III large subunit: CORT_0C05640; acetolactate synthase I/III small subunit: CORT_0E00950.
Step 2: (S)-2-Acetolactate <=> 3-Hydroxy-3-methyl-2-oxobutanoic acid (R05071, EC 1.1.1.86). Catalysed by ketol-acid reductoisomerase: CORT_0F04110.
Step 3: 3-Hydroxy-3-methyl-2-oxobutanoic acid <=> (R)-2,3-Dihydroxy-3-methylbutanoate. (R)-2,3-Dihydroxy-3-methylbutanoate + NADP+ <=> 3-Hydroxy-3-methyl-2-oxobutanoic acid + NADPH + H+ (R04440, EC 1.1.1.86). Catalysed by ketol-acid reductoisomerase: CORT_0F04110.
Alternative to steps 2-3: (S)-2-Acetolactate => (R)-2,3-Dihydroxy-3-methylbutanoate. (R)-2,3-Dihydroxy-3-methylbutanoate + NADP+ <=> (S)-2-Acetolactate + NADPH + H+ (R04439, EC 1.1.1.86). Catalysed by ketol-acid reductoisomerase: CORT_0F04110.
Step 4: (R)-2,3-Dihydroxy-3-methylbutanoate <=> 3-Methyl-2-oxobutanoic acid. (R)-2,3-Dihydroxy-3-methylbutanoate <=> 3-Methyl-2-oxobutanoic acid + H2O (R04441, EC 4.2.1.9). Catalysed by dihydroxy-acid dehydratase: CORT_0F00240.
Step 5: 3-Methyl-2-oxobutanoic acid <=> L-Valine. L-Valine + 2-Oxoglutarate <=> 3-Methyl-2-oxobutanoic acid + L-Glutamate (R01214, EC 2.6.1.42). Catalysed by branched-chain amino acid aminotransferase: CORT_0A10430, CORT_0D07010.
Step 6: New starting compound: 2-Oxobutanoate <=> (S)-2-Aceto-2-hydroxybutanoate. Pyruvate + 2-Oxobutanoate <=> (S)-2-Aceto-2-hydroxybutanoate + CO2 (R08648, EC 2.2.1.6). Catalysed by acetolactate synthase I/II/III large subunit: CORT_0C05640; acetolactate synthase I/III small subunit: CORT_0E00950.
Step 7: (S)-2-Aceto-2-hydroxybutanoate <=> (R)-3-Hydroxy-3-methyl-2-oxopentanoate (R05069, EC 1.1.1.86). Catalysed by ketol-acid reductoisomerase: CORT_0F04110.
Step 8: (R)-3-Hydroxy-3-methyl-2-oxopentanoate <=> (R)-2,3-Dihydroxy-3-methylpentanoate. (R)-2,3-Dihydroxy-3-methylpentanoate + NADP+ <=> (R)-3-Hydroxy-3-methyl-2-oxopentanoate + NADPH + H+ (R05068, EC 1.1.1.86). Catalysed by ketol-acid reductoisomerase: CORT_0F04110.
Step 9: (R)-2,3-Dihydroxy-3-methylpentanoate <=> (S)-3-Methyl-2-oxopentanoic acid. (R)-2,3-Dihydroxy-3-methylpentanoate <=> (S)-3-Methyl-2-oxopentanoic acid + H2O (R05070, EC 4.2.1.9). Catalysed by dihydroxy-acid dehydratase: CORT_0F00240.
Step 10: (S)-3-Methyl-2-oxopentanoic acid <=> L-Isoleucine. L-Isoleucine + 2-Oxoglutarate <=> (S)-3-Methyl-2-oxopentanoic acid + L-Glutamate (R02199, EC 2.6.1.42). Catalysed by branched-chain amino acid aminotransferase: CORT_0A10430, CORT_0D07010.

## Histidine biosynthesis, PRPP => histidine (module M00026, complete in this genome)
Step 1: 5-Phospho-alpha-D-ribose 1-diphosphate <=> 1-(5-Phospho-D-ribosyl)-ATP. 1-(5-Phospho-D-ribosyl)-ATP + Diphosphate <=> ATP + 5-Phospho-alpha-D-ribose 1-diphosphate (R01071, EC 2.4.2.17). Catalysed by ATP phosphoribosyltransferase: CORT_0F00310.
Step 2: 1-(5-Phospho-D-ribosyl)-ATP <=> Phosphoribosyl-AMP. 1-(5-Phospho-D-ribosyl)-ATP + H2O <=> Phosphoribosyl-AMP + Diphosphate (R04035, EC 3.6.1.31). Catalysed by phosphoribosyl-ATP pyrophosphohydrolase / phosphoribosyl-AMP cyclohydrolase / histidinol dehydrogenase: CORT_0E02770.
Step 3: Phosphoribosyl-AMP <=> 5-(5-Phospho-D-ribosylaminoformimino)-1-(5-phosphoribosyl)-imidazole-4-carboxamide. Phosphoribosyl-AMP + H2O <=> 5-(5-Phospho-D-ribosylaminoformimino)-1-(5-phosphoribosyl)-imidazole-4-carboxamide (R04037, EC 3.5.4.19). Catalysed by phosphoribosyl-ATP pyrophosphohydrolase / phosphoribosyl-AMP cyclohydrolase / histidinol dehydrogenase: CORT_0E02770.
Step 4: 5-(5-Phospho-D-ribosylaminoformimino)-1-(5-phosphoribosyl)-imidazole-4-carboxamide <=> N-(5'-Phospho-D-1'-ribulosylformimino)-5-amino-1-(5''-phospho-D-ribosyl)-4-imidazolecarboxamide (R04640, EC 5.3.1.16). Catalysed by phosphoribosylformimino-5-aminoimidazole carboxamide ribotide isomerase: CORT_0B00570.
Step 5: N-(5'-Phospho-D-1'-ribulosylformimino)-5-amino-1-(5''-phospho-D-ribosyl)-4-imidazolecarboxamide <=> D-erythro-1-(Imidazol-4-yl)glycerol 3-phosphate. N-(5'-Phospho-D-1'-ribulosylformimino)-5-amino-1-(5''-phospho-D-ribosyl)-4-imidazolecarboxamide + L-Glutamine <=> D-erythro-1-(Imidazol-4-yl)glycerol 3-phosphate + 1-(5'-Phosphoribosyl)-5-amino-4-imidazolecarboxamide + L-Glutamate (R04558, EC 4.3.2.10). Catalysed by imidazole glycerol-phosphate synthase: CORT_0G03330.
Step 6: D-erythro-1-(Imidazol-4-yl)glycerol 3-phosphate <=> 3-(Imidazol-4-yl)-2-oxopropyl phosphate. D-erythro-1-(Imidazol-4-yl)glycerol 3-phosphate <=> 3-(Imidazol-4-yl)-2-oxopropyl phosphate + H2O (R03457, EC 4.2.1.19). Catalysed by imidazoleglycerol-phosphate dehydratase: CORT_0A08890.
Step 7: 3-(Imidazol-4-yl)-2-oxopropyl phosphate <=> L-Histidinol phosphate. L-Histidinol phosphate + 2-Oxoglutarate <=> 3-(Imidazol-4-yl)-2-oxopropyl phosphate + L-Glutamate (R03243, EC 2.6.1.9). Catalysed by histidinol-phosphate aminotransferase: CORT_0E02430.
Step 8: L-Histidinol phosphate <=> L-Histidinol. L-Histidinol phosphate + H2O <=> L-Histidinol + Orthophosphate (R03013, EC 3.1.3.15). Catalysed by histidinol-phosphatase (PHP family): CORT_0G03990.
Step 9: L-Histidinol <=> L-Histidinal. L-Histidinol + NAD+ <=> L-Histidinal + NADH + H+ (R03012, EC 1.1.1.23). Catalysed by phosphoribosyl-ATP pyrophosphohydrolase / phosphoribosyl-AMP cyclohydrolase / histidinol dehydrogenase: CORT_0E02770.
Step 10: L-Histidinal <=> L-Histidine. L-Histidinal + H2O + NAD+ <=> L-Histidine + NADH + H+ (R01163, EC 1.1.1.23). Catalysed by phosphoribosyl-ATP pyrophosphohydrolase / phosphoribosyl-AMP cyclohydrolase / histidinol dehydrogenase: CORT_0E02770.

## Heme biosynthesis, animals and fungi, glycine => heme (module M00868, complete in this genome)
Step 1: Glycine <=> 5-Aminolevulinate. Succinyl-CoA + Glycine <=> 5-Aminolevulinate + CoA + CO2 (R00830, EC 2.3.1.37). Catalysed by 5-aminolevulinate synthase: CORT_0A01140.
Step 2: 5-Aminolevulinate <=> Porphobilinogen. 2 5-Aminolevulinate <=> Porphobilinogen + 2 H2O (R00036, EC 4.2.1.24). Catalysed by porphobilinogen synthase: CORT_0A11110.
Step 3: Porphobilinogen <=> Hydroxymethylbilane. 4 Porphobilinogen + H2O <=> Hydroxymethylbilane + 4 Ammonia (R00084, EC 2.5.1.61). Catalysed by hydroxymethylbilane synthase: CORT_0C04000.
Step 4: Hydroxymethylbilane <=> Uroporphyrinogen III. Hydroxymethylbilane <=> Uroporphyrinogen III + H2O (R03165, EC 4.2.1.75). Catalysed by uroporphyrinogen-III synthase: CORT_0C05230.
Step 5: Uroporphyrinogen III <=> Coproporphyrinogen III. Uroporphyrinogen III <=> Coproporphyrinogen III + 4 CO2 (R03197, EC 4.1.1.37). Catalysed by uroporphyrinogen decarboxylase: CORT_0C03480.
Step 6: Coproporphyrinogen III <=> Protoporphyrinogen IX. Coproporphyrinogen III + Oxygen <=> Protoporphyrinogen IX + 2 CO2 + 2 H2O (R03220, EC 1.3.3.3). Catalysed by coproporphyrinogen III oxidase: CORT_0B04660.
Step 7: Protoporphyrinogen IX <=> Protoporphyrin. Protoporphyrinogen IX + 3 Oxygen <=> Protoporphyrin + 3 Hydrogen peroxide (R03222, EC 1.3.3.4). Catalysed by protoporphyrinogen/coproporphyrinogen III oxidase: CORT_0A04790.
Step 8: Protoporphyrin <=> Heme. Protoporphyrin + Fe2+ <=> Heme + 2 H+ (R00310, EC 4.98.1.1). Catalysed by protoporphyrin/coproporphyrin ferrochelatase: CORT_0C05720.

## Shikimate pathway, phosphoenolpyruvate + erythrose-4P => chorismate (module M00022, complete in this genome)
Step 1: Phosphoenolpyruvate + D-Erythrose 4-phosphate <=> 2-Dehydro-3-deoxy-D-arabino-heptonate 7-phosphate. Phosphoenolpyruvate + D-Erythrose 4-phosphate + H2O <=> 2-Dehydro-3-deoxy-D-arabino-heptonate 7-phosphate + Orthophosphate (R01826, EC 2.5.1.54). Catalysed by 3-deoxy-7-phosphoheptulonate synthase: CORT_0A11310, CORT_0B09160.
Step 2: 2-Dehydro-3-deoxy-D-arabino-heptonate 7-phosphate <=> 3-Dehydroquinate. 2-Dehydro-3-deoxy-D-arabino-heptonate 7-phosphate <=> 3-Dehydroquinate + Orthophosphate (R03083, EC 4.2.3.4). Catalysed by pentafunctional AROM polypeptide: CORT_0E00110.
Step 3: 3-Dehydroquinate <=> 3-Dehydroshikimate. 3-Dehydroquinate <=> 3-Dehydroshikimate + H2O (R03084, EC 4.2.1.10). Catalysed by pentafunctional AROM polypeptide: CORT_0E00110.
Step 4: 3-Dehydroshikimate <=> Shikimate. Shikimate + NADP+ <=> 3-Dehydroshikimate + NADPH + H+ (R02413, EC 1.1.1.25). Catalysed by pentafunctional AROM polypeptide: CORT_0E00110.
Step 5: Shikimate <=> Shikimate 3-phosphate. ATP + Shikimate <=> ADP + Shikimate 3-phosphate (R02412, EC 2.7.1.71). Catalysed by pentafunctional AROM polypeptide: CORT_0E00110.
Step 6: Shikimate 3-phosphate <=> 5-O-(1-Carboxyvinyl)-3-phosphoshikimate. Phosphoenolpyruvate + Shikimate 3-phosphate <=> Orthophosphate + 5-O-(1-Carboxyvinyl)-3-phosphoshikimate (R03460, EC 2.5.1.19). Catalysed by pentafunctional AROM polypeptide: CORT_0E00110.
Step 7: 5-O-(1-Carboxyvinyl)-3-phosphoshikimate <=> Chorismate. 5-O-(1-Carboxyvinyl)-3-phosphoshikimate <=> Chorismate + Orthophosphate (R01714, EC 4.2.3.5). Catalysed by chorismate synthase: CORT_0G02010.

## C5 isoprenoid biosynthesis, mevalonate pathway (module M00095, complete in this genome)
Step 1: Acetyl-CoA <=> Acetoacetyl-CoA. 2 Acetyl-CoA <=> CoA + Acetoacetyl-CoA (R00238, EC 2.3.1.16, 2.3.1.9). Catalysed by acetyl-CoA C-acetyltransferase: CORT_0A12110; acetyl-CoA acyltransferase 1: CORT_0A00130, CORT_0A12280, CORT_0D07230.
Step 2: Acetoacetyl-CoA + Acetyl-CoA <=> (S)-3-Hydroxy-3-methylglutaryl-CoA. (S)-3-Hydroxy-3-methylglutaryl-CoA + CoA <=> Acetyl-CoA + H2O + Acetoacetyl-CoA (R01978, EC 2.3.3.10). Catalysed by hydroxymethylglutaryl-CoA synthase: CORT_0G01570.
Step 3: (S)-3-Hydroxy-3-methylglutaryl-CoA <=> (R)-Mevalonate. (R)-Mevalonate + CoA + 2 NADP+ <=> (S)-3-Hydroxy-3-methylglutaryl-CoA + 2 NADPH + 2 H+ (R02082, EC 1.1.1.34). Catalysed by hydroxymethylglutaryl-CoA reductase (NADPH): CORT_0B11440.
Step 4: (R)-Mevalonate <=> (R)-5-Phosphomevalonate. ATP + (R)-Mevalonate <=> ADP + (R)-5-Phosphomevalonate (R02245, EC 2.7.1.36). Catalysed by mevalonate kinase: CORT_0A03550.
Step 5: (R)-5-Phosphomevalonate <=> (R)-5-Diphosphomevalonate. ATP + (R)-5-Phosphomevalonate <=> ADP + (R)-5-Diphosphomevalonate (R03245, EC 2.7.4.2). Catalysed by phosphomevalonate kinase: CORT_0E00760.
Step 6: (R)-5-Diphosphomevalonate <=> Isopentenyl diphosphate. ATP + (R)-5-Diphosphomevalonate <=> ADP + Orthophosphate + Isopentenyl diphosphate + CO2 (R01121, EC 4.1.1.33). Catalysed by diphosphomevalonate decarboxylase: CORT_0B10600.
Step 7: Isopentenyl diphosphate <=> Dimethylallyl diphosphate (R01123, EC 5.3.3.2). Catalysed by isopentenyl-diphosphate Delta-isomerase: CORT_0E01680.

## Tryptophan biosynthesis, chorismate => tryptophan (module M00023, complete in this genome)
Step 1: Chorismate <=> Anthranilate. Chorismate + Ammonia <=> Anthranilate + Pyruvate + H2O (R00985, EC 4.1.3.27). Catalysed by anthranilate synthase / indole-3-glycerol phosphate synthase: CORT_0A03690; anthranilate synthase component I: CORT_0A02870. Alternatively: Chorismate + L-Glutamine <=> Anthranilate + Pyruvate + L-Glutamate (R00986, EC 4.1.3.27). Catalysed by anthranilate synthase / indole-3-glycerol phosphate synthase: CORT_0A03690; anthranilate synthase component I: CORT_0A02870.
Step 2: Anthranilate <=> N-(5-Phospho-D-ribosyl)anthranilate. N-(5-Phospho-D-ribosyl)anthranilate + Diphosphate <=> Anthranilate + 5-Phospho-alpha-D-ribose 1-diphosphate (R01073, EC 2.4.2.18). Catalysed by anthranilate phosphoribosyltransferase: CORT_0B00150.
Step 3: N-(5-Phospho-D-ribosyl)anthranilate <=> 1-(2-Carboxyphenylamino)-1-deoxy-D-ribulose 5-phosphate (R03509, EC 5.3.1.24). Catalysed by phosphoribosylanthranilate isomerase: CORT_0B10650.
Step 4: 1-(2-Carboxyphenylamino)-1-deoxy-D-ribulose 5-phosphate <=> Indoleglycerol phosphate. 1-(2-Carboxyphenylamino)-1-deoxy-D-ribulose 5-phosphate <=> Indoleglycerol phosphate + CO2 + H2O (R03508, EC 4.1.1.48). Catalysed by anthranilate synthase / indole-3-glycerol phosphate synthase: CORT_0A03690.
Step 5: Indoleglycerol phosphate <=> L-Tryptophan. L-Serine + Indoleglycerol phosphate <=> L-Tryptophan + D-Glyceraldehyde 3-phosphate + H2O (R02722, EC 4.2.1.20). Catalysed by tryptophan synthase: CORT_0B01530.

## Glyoxylate cycle (module M00012, complete in this genome)
Step 1: Acetyl-CoA + Oxaloacetate <=> Citrate. Citrate + CoA <=> Acetyl-CoA + H2O + Oxaloacetate (R00351, EC 2.3.3.1). Catalysed by citrate synthase: CORT_0A02060.
Step 2: Citrate <=> cis-Aconitate. Citrate <=> cis-Aconitate + H2O (R01325, EC 4.2.1.3). Catalysed by aconitate hydratase: CORT_0D05820.
Step 3: cis-Aconitate <=> Isocitrate. Isocitrate <=> cis-Aconitate + H2O (R01900, EC 4.2.1.3). Catalysed by aconitate hydratase: CORT_0D05820.
Step 4: Isocitrate <=> Glyoxylate. Isocitrate <=> Succinate + Glyoxylate (R00479, EC 4.1.3.1). Catalysed by isocitrate/methylisocitrate lyase: CORT_0B06480.
Step 5: Acetyl-CoA + Glyoxylate <=> (S)-Malate. (S)-Malate + CoA <=> Acetyl-CoA + H2O + Glyoxylate (R00472, EC 2.3.3.9). Catalysed by malate synthase: CORT_0A03920.
Step 6: (S)-Malate <=> Oxaloacetate. (S)-Malate + NAD+ <=> Oxaloacetate + NADH + H+ (R00342, EC 1.1.1.37). Catalysed by malate dehydrogenase: CORT_0C03740, CORT_0E00500.

## Threonine biosynthesis, aspartate => homoserine => threonine (module M00018, complete in this genome)
Step 1: L-Aspartate <=> 4-Phospho-L-aspartate. ATP + L-Aspartate <=> ADP + 4-Phospho-L-aspartate (R00480, EC 2.7.2.4). Catalysed by aspartate kinase: CORT_0B00680.
Step 2: 4-Phospho-L-aspartate <=> L-Aspartate 4-semialdehyde. L-Aspartate 4-semialdehyde + Orthophosphate + NADP+ <=> 4-Phospho-L-aspartate + NADPH + H+ (R02291, EC 1.2.1.11). Catalysed by aspartate-semialdehyde dehydrogenase: CORT_0A10210.
Step 3: L-Aspartate 4-semialdehyde <=> L-Homoserine. L-Homoserine + NAD+ <=> L-Aspartate 4-semialdehyde + NADH + H+ (R01773, EC 1.1.1.3). Catalysed by homoserine dehydrogenase: CORT_0B07880. Alternatively: L-Homoserine + NADP+ <=> L-Aspartate 4-semialdehyde + NADPH + H+ (R01775, EC 1.1.1.3). Catalysed by homoserine dehydrogenase: CORT_0B07880.
Step 4: L-Homoserine <=> O-Phospho-L-homoserine. ATP + L-Homoserine <=> ADP + O-Phospho-L-homoserine (R01771, EC 2.7.1.39). Catalysed by homoserine kinase: CORT_0E05890.
Step 5: O-Phospho-L-homoserine <=> L-Threonine. O-Phospho-L-homoserine + H2O <=> L-Threonine + Orthophosphate (R01466, EC 4.2.3.1). Catalysed by threonine synthase: CORT_0E06550.

## Leucine biosynthesis, 2-oxoisovalerate => 2-oxoisocaproate (module M00432, complete in this genome)
Step 1: 3-Methyl-2-oxobutanoic acid + Acetyl-CoA <=> alpha-Isopropylmalate. alpha-Isopropylmalate + CoA <=> Acetyl-CoA + 3-Methyl-2-oxobutanoic acid + H2O (R01213, EC 2.3.3.13). Catalysed by 2-isopropylmalate synthase: CORT_0B10700, CORT_0C02530.
Step 2: alpha-Isopropylmalate <=> (2R,3S)-3-Isopropylmalate. alpha-Isopropylmalate <=> 2-Isopropylmaleate + H2O (R03968, EC 4.2.1.33). Catalysed by 3-isopropylmalate dehydratase: CORT_0A00440. Then: (2R,3S)-3-Isopropylmalate <=> 2-Isopropylmaleate + H2O (R04001, EC 4.2.1.33). Catalysed by 3-isopropylmalate dehydratase: CORT_0A00440.
Step 3: (2R,3S)-3-Isopropylmalate => 4-Methyl-2-oxopentanoate. (2R,3S)-3-Isopropylmalate + NAD+ <=> (2S)-2-Isopropyl-3-oxosuccinate + NADH + H+ (R04426, EC 1.1.1.85). Catalysed by 3-isopropylmalate dehydrogenase: CORT_0H01750. Then: 4-Methyl-2-oxopentanoate + CO2 <=> (2S)-2-Isopropyl-3-oxosuccinate (R01652). Non-enzymatic.

## Phenylalanine biosynthesis, chorismate => phenylpyruvate => phenylalanine (module M00024, complete in this genome)
Step 1: Chorismate <=> Prephenate (R01715, EC 5.4.99.5). Catalysed by chorismate mutase: CORT_0A07420.
Step 2: Prephenate <=> Phenylpyruvate. Prephenate <=> Phenylpyruvate + H2O + CO2 (R01373, EC 4.2.1.51). Catalysed by prephenate dehydratase: CORT_0B04120.
Step 3: Phenylpyruvate <=> L-Phenylalanine. L-Phenylalanine + 2-Oxoglutarate <=> Phenylpyruvate + L-Glutamate (R00694, EC 2.6.1.1, 2.6.1.5, 2.6.1.57, 2.6.1.9). Catalysed by histidinol-phosphate aminotransferase: CORT_0E02430; aromatic amino acid aminotransferase I / 2-aminoadipate transaminase: CORT_0A12760; aromatic amino acid aminotransferase II: CORT_0B00660; aspartate aminotransferase, cytoplasmic: CORT_0E00470, CORT_0G02000; aspartate aminotransferase, mitochondrial: CORT_0A05860.

## C10-C20 isoprenoid biosynthesis, non-plant eukaryotes (module M00367, complete in this genome)
Step 1: Dimethylallyl diphosphate + Isopentenyl diphosphate <=> Geranyl diphosphate. Dimethylallyl diphosphate + Isopentenyl diphosphate <=> Diphosphate + Geranyl diphosphate (R01658, EC 2.5.1.1). Catalysed by farnesyl diphosphate synthase: CORT_0B05150; geranylgeranyl diphosphate synthase, type III: CORT_0E04990.
Step 2: Geranyl diphosphate + Isopentenyl diphosphate <=> trans,trans-Farnesyl diphosphate. Geranyl diphosphate + Isopentenyl diphosphate <=> Diphosphate + trans,trans-Farnesyl diphosphate (R02003, EC 2.5.1.10). Catalysed by farnesyl diphosphate synthase: CORT_0B05150; geranylgeranyl diphosphate synthase, type III: CORT_0E04990.
Step 3: trans,trans-Farnesyl diphosphate + Isopentenyl diphosphate <=> Geranylgeranyl diphosphate. trans,trans-Farnesyl diphosphate + Isopentenyl diphosphate <=> Diphosphate + Geranylgeranyl diphosphate (R02061, EC 2.5.1.29). Catalysed by geranylgeranyl diphosphate synthase, type III: CORT_0E04990.

## Photorespiration (module M00532, partly present)
Step 1: D-Ribulose 1,5-bisphosphate <=> 2-Phosphoglycolate + 3-Phospho-D-glycerate. Reaction R03140. No gene is listed for this step.
Step 2: 2-Phosphoglycolate <=> Glycolate. Reaction R01334. No gene is listed for this step.
Step 3: Glycolate + Oxygen <=> Glyoxylate + Hydrogen peroxide. Reaction R00475. No gene is listed for this step.
Step 4: Hydrogen peroxide <=> Oxygen. 2 Hydrogen peroxide <=> Oxygen + 2 H2O (R00009, EC 1.11.1.6). Catalysed by catalase: CORT_0A03860, CORT_0A03870, CORT_0A07150.
Step 5: From the product of step 3: Glyoxylate + L-Glutamate <=> 2-Oxoglutarate + Glycine. Glycine + 2-Oxoglutarate <=> Glyoxylate + L-Glutamate (R00372, EC 2.6.1.44). Catalysed by alanine-glyoxylate transaminase / serine-glyoxylate transaminase / serine-pyruvate transaminase: CORT_0H02390.
Alternative to step 5: Glyoxylate => Glycine. L-Alanine + Glyoxylate <=> Pyruvate + Glycine (R00369, EC 2.6.1.44). Catalysed by alanine-glyoxylate transaminase / serine-glyoxylate transaminase / serine-pyruvate transaminase: CORT_0H02390.
Step 6: Glycine <=> L-Serine. 5,10-Methylenetetrahydrofolate + Glycine + H2O <=> Tetrahydrofolate + L-Serine (R00945, EC 2.1.2.1). Catalysed by glycine hydroxymethyltransferase: CORT_0G03790, CORT_0H02330.
Step 7: L-Serine + Glyoxylate <=> Hydroxypyruvate + Glycine (R00588, EC 2.6.1.45). Catalysed by alanine-glyoxylate transaminase / serine-glyoxylate transaminase / serine-pyruvate transaminase: CORT_0H02390.
Step 8: Hydroxypyruvate <=> D-Glycerate. D-Glycerate + NAD+ <=> Hydroxypyruvate + NADH + H+ (R01388, EC 1.1.1.26). Catalysed by glyoxylate reductase: CORT_0C06960.
Step 9: D-Glycerate <=> 3-Phospho-D-glycerate. ATP + D-Glycerate <=> ADP + 3-Phospho-D-glycerate (R01514, EC 2.7.1.31). Catalysed by D-glycerate 3-kinase: CORT_0D01130.
Step 10: From the product of step 7: Glycine <=> Ammonia. Glycine + Tetrahydrofolate + NAD+ <=> 5,10-Methylenetetrahydrofolate + Ammonia + CO2 + NADH + H+ (R01221, EC 1.4.1.27). Catalysed by glycine cleavage system P protein (glycine dehydrogenase): CORT_0A06430; dihydrolipoyl dehydrogenase: CORT_0D06080; glycine cleavage system T protein (aminomethyltransferase): CORT_0F02900; glycine cleavage system H protein: CORT_0D01600.

## Riboflavin biosynthesis, plants and bacteria, GTP => riboflavin/FMN/FAD (module M00125, partly present)
Step 1: GTP <=> 2,5-Diamino-6-(5-phospho-D-ribosylamino)pyrimidin-4(3H)-one. GTP + 4 H2O <=> Formate + 2,5-Diamino-6-(5-phospho-D-ribosylamino)pyrimidin-4(3H)-one + 2 Orthophosphate (R00425, EC 3.5.4.25). Catalysed by GTP cyclohydrolase II: CORT_0A02600.
Step 2: 2,5-Diamino-6-(5-phospho-D-ribosylamino)pyrimidin-4(3H)-one <=> 5-Amino-6-(5'-phosphoribosylamino)uracil. Reaction R03459. No gene is listed for this step.
Step 3: 5-Amino-6-(5'-phosphoribosylamino)uracil <=> 5-Amino-6-(5'-phospho-D-ribitylamino)uracil. Reaction R03458. No gene is listed for this step.
Step 4: 5-Amino-6-(5'-phospho-D-ribitylamino)uracil <=> 5-Amino-6-(1-D-ribitylamino)uracil. Reaction R07280. No gene is listed for this step.
Step 5: New starting compound: D-Ribulose 5-phosphate <=> L-3,4-Dihydroxybutan-2-one 4-phosphate. D-Ribulose 5-phosphate <=> L-3,4-Dihydroxybutan-2-one 4-phosphate + Formate (R07281, EC 4.1.99.12). Catalysed by 3,4-dihydroxy 2-butanone 4-phosphate synthase: CORT_0G00910.
Step 6: 5-Amino-6-(1-D-ribitylamino)uracil + L-3,4-Dihydroxybutan-2-one 4-phosphate <=> 6,7-Dimethyl-8-(D-ribityl)lumazine. 5-Amino-6-(1-D-ribitylamino)uracil + L-3,4-Dihydroxybutan-2-one 4-phosphate <=> 6,7-Dimethyl-8-(D-ribityl)lumazine + 2 H2O + Orthophosphate (R04457, EC 2.5.1.78). Catalysed by 6,7-dimethyl-8-ribityllumazine synthase: CORT_0B08780.
Step 7: 6,7-Dimethyl-8-(D-ribityl)lumazine <=> Riboflavin. 2 6,7-Dimethyl-8-(D-ribityl)lumazine <=> Riboflavin + 5-Amino-6-(1-D-ribitylamino)uracil (R00066, EC 2.5.1.9). Catalysed by riboflavin synthase: CORT_0F00330.
Step 8: Riboflavin <=> FMN. ATP + Riboflavin <=> ADP + FMN (R00549, EC 2.7.1.26). Catalysed by riboflavin kinase: CORT_0D02670.
Step 9: FMN <=> FAD. ATP + FMN <=> Diphosphate + FAD (R00161, EC 2.7.7.2). Catalysed by FAD synthetase: CORT_0A03960.

## Siroheme biosynthesis, glutamyl-tRNA => siroheme (module M00846, partly present)
Step 1: L-Glutamyl-tRNA(Glu) <=> (S)-4-Amino-5-oxopentanoate. Reaction R04109. No gene is listed for this step.
Step 2: (S)-4-Amino-5-oxopentanoate <=> 5-Aminolevulinate. Reaction R02272. No gene is listed for this step.
Step 3: 5-Aminolevulinate <=> Porphobilinogen. Reaction R00036 (CORT_0A11110), as in step 2 of module M00868.
Step 4: Porphobilinogen <=> Hydroxymethylbilane. Reaction R00084 (CORT_0C04000), as in step 3 of module M00868.
Step 5: Hydroxymethylbilane <=> Uroporphyrinogen III. Reaction R03165 (CORT_0C05230), as in step 4 of module M00868.
Step 6: Uroporphyrinogen III <=> Precorrin 2. 2 S-Adenosyl-L-methionine + Uroporphyrinogen III <=> 2 S-Adenosyl-L-homocysteine + Precorrin 2 (R03194, EC 2.1.1.107). Catalysed by uroporphyrin-III C-methyltransferase: CORT_0A10110.
Step 7: Precorrin 2 <=> Sirohydrochlorin. Precorrin 2 + NAD+ <=> Sirohydrochlorin + NADH + H+ (R03947, EC 1.3.1.76). Catalysed by precorrin-2 dehydrogenase / sirohydrochlorin ferrochelatase: CORT_0C00200.
Step 8: Sirohydrochlorin <=> Siroheme. Siroheme + 2 H+ <=> Fe2+ + Sirohydrochlorin (R02864, EC 4.99.1.4). Catalysed by precorrin-2 dehydrogenase / sirohydrochlorin ferrochelatase: CORT_0C00200.

## Pantothenate biosynthesis, valine/L-aspartate => pantothenate (module M00119, partly present)
Step 1: L-Valine <=> 3-Methyl-2-oxobutanoic acid. Reaction R01214 (CORT_0A10430, CORT_0D07010), as in step 5 of module M00019.
